Riboflavin metabolism in an organism or community that the file does not name
Subsystem of P2_D9 (Mvgnu/glyclact), a genome-scale metabolic model of an organism or community that the file does not name. It holds 3 reactions and 5 genes.
The model file names no subsystems; reactions are grouped by the subsystem or pathway that their identifiers have in BiGG, VMH, KEGG or MetaCyc, so a group may be only a fragment of its pathway.

1. Acid phosphatase (FMN) (ACP1_FMN), EC 3.1.3.102, 3.1.3.2
   FMN C17H19N4O9P + H2O → Phosphate + Riboflavin C17H20N4O6  (cytosol)
   Genes: EIOIGFPH_02213 or EIOIGFPH_02909

2. GTP cyclohydrolase II (GTPCII)
   GTP + 3 H2O → 2 5 Diamino 6 hydroxy 4 5 phosphoribosylamino pyrimidine + Formate + 2 H+ + Diphosphate  (cytosol)
   Genes: EIOIGFPH_02569 or EIOIGFPH_04455

3. Diaminohydroxyphosphoribosylaminopyrimidine deaminase (DHPPDA)
   2 5 Diamino 6 hydroxy 4 5 phosphoribosylamino pyrimidine + H2O + H+ → 5-Amino-6-(5'-phosphoribosylamino)uracil + Ammonium  (cytosol)
   Genes: EIOIGFPH_04456